A KEGG organism pathway
Organism: Mycolicibacterium neoaurum VKM Ac-1815D (Prokaryotes > Bacteria > Actinomycetota > Mycolicibacterium)
The steps and any description are KEGG's general ones. This genome's genes are matched to them by orthology.

[Reactions]
* L-Glutamate => L-Glutamyl 5-phosphate. ATP + L-Glutamate <=> ADP + L-Glutamyl 5-phosphate (R00239, EC 2.7.2.11). Catalysed by glutamate 5-kinase: D174_19145.
* L-Glutamyl 5-phosphate => L-Glutamate 5-semialdehyde. L-Glutamate 5-semialdehyde + Orthophosphate + NADP+ <=> L-Glutamyl 5-phosphate + NADPH + H+ (R03313, EC 1.2.1.41). Catalysed by glutamate-5-semialdehyde dehydrogenase: proA (D174_19100).

The pathway described above: Carbapenem biosynthesis - Mycolicibacterium neoaurum VKM Ac-1815D
KEGG pathway mne00332
Class: Metabolism > Biosynthesis of other secondary metabolites
